One subsystem of MAG9 (Sahak212/metabolic_models), a genome-scale metabolic model of an organism or community that the file does not name: 3 reactions and 3 genes.

1. ATP:selenide, water phosphotransferase, EC 2.7.9.3
   H2O + ATP + Selenide ⇌ Phosphate + 2 H+ + AMP + Selenophosphate  (cytosol)
   Genes: contig_64_pilon_pilon_499290_500237

2. selenophosphate:L-seryl-tRNASec selenium transferase, EC 2.9.1.1
   H+ + Selenophosphate + L-Seryl-tRNA(Sec) ⇌ Phosphate + L-Selenocysteinyl-tRNA(Sec)  (cytosol)
   Genes: contig_64_pilon_pilon_451740_453098

3. L-Serine:tRNA(Ser) ligase (AMP-forming), EC 6.1.1.11
   ATP + L-Serine + tRNA(Ser) ⇌ PPi + 2 H+ + AMP + L-Seryl-tRNA(Ser)  (cytosol)
   Genes: contig_64_pilon_pilon_420082_418832

Subsystem: L-selenocysteine biosynthesis I (bacteria)